Naive_SpecificModel_matlab (HelikarLab/COMO): Methionine and cysteine metabolism
Organism: Homo sapiens
20 reactions and 13 genes.

reaction | equation | compartment | EC | gene rule | PMID
3-sulfinopyruvate hydrolase (spotaneous reaction) | 3-Sulfinopyruvate + H2O -> H+ + Pyruvate + Sulfite | cytoplasm | 3.13.1 | - | -
Methionine Transaminase | L-Methionine + Pyruvate <-> 4-Methyl-Thio-Oxo-Butyrate + L-Alanine | cytoplasm | 3.1.1.3 | - | -
Methionine Decarboxylase | 4-Methyl-Thio-Oxo-Butyrate + H+ -> 3-Methyl-Thio-Propionate + CO2 | cytoplasm | 3.1.1.3 | - | -
Formation of sulfocysteine | L-Cysteine + H+ + Sulfite <-> S-Sulfo-L-Cysteine | cytoplasm | - | - | -
3-sulfinopyruvate hydrolase (spotaneous reaction), mitochondrial | 3-Sulfinopyruvate + H2O -> H+ + Pyruvate + Sulfite | mitochondrion | 3.13.1 | - | -
AHC | S-Adenosyl-L-Homocysteine + H2O <-> Adenosine + L-Homocysteine | cytoplasm | 3.3.1.1 | AHCY or AHCYL1 | -
Formation of Homocystine | L-Homocystine + 2 Reduced Glutathione <-> Glutathione Disulfide (Oxidized Glutathione) + 2 L-Homocysteine | cytoplasm | - | - | -
Glutathione:cystine oxidoreductase | L-Cystine + 2 Reduced Glutathione <-> 2 L-Cysteine + Glutathione Disulfide (Oxidized Glutathione) | cytoplasm | 1.8.4.4 | - | -
L-Cysteine:NAD+ Oxidoreductase; | 2 L-Cysteine + NAD+ -> L-Cystine + H+ + NADH | cytoplasm | 1.8.1.6 | - | -
3-mercaptolactate:cysteine reductase | L-Cysteine + 3-Mercaptolactate + NAD+ -> H+ + 3-Mercaptolactate-Cysteine Disulfide + NADH | cytoplasm | - | - | -
Arylesterase | Homocysteine Thiolactone + H2O <-> H+ + L-Homocysteine | cytoplasm | 3.1.1.2 | - | -
2,3-diketo-5-methylthio-1-phosphopentane degradation reaction | 2,3-Diketo-5-Methylthio-1-Phosphopentane + H2O -> 1,2-Dihydroxy-5-(Methylthio)Pent-1-En-3-One + H+ + Orthophosphate | cytoplasm | - | - | -
2 3 diketo 5 methylthio 1 phosphopentane degradation reaction | 1,2-Dihydroxy-5-(Methylthio)Pent-1-En-3-One + Oxygen -> 2-Keto-4-Methylthiobutyrate + Formate + H+ | cytoplasm | - | - | -
UNK3r | 2-Keto-4-Methylthiobutyrate + L-Glutamate <-> 2-Oxoglutarate + L-Methionine | cytoplasm | - | - | -
HMR_5390 | H2O + L-Methionine + Oxygen -> 2-Keto-4-Methylthiobutyrate + Hydrogen Peroxide + Ammonium | cytoplasm | 1.4.3.2 | IL4I1 | -
Methionine adenosyltransferase | ATP + H2O + L-Methionine -> S-Adenosyl-L-Methionine + Orthophosphate + Diphosphate | cytoplasm | 2.5.1.6 | MAT1A or ((MAT2B) and (MAT2A)) | -
N-Acyl-Aliphatic-L-Amino Acid Amidohydrolase | N-Acetylmethionine + H2O <-> Acetate + L-Methionine | cytoplasm | 3.5.1.14 | ACY1 | -
Hypotaurine Oxidase, Extracellular | 2 Hypotaurine + Oxygen -> 2 Taurine | extracellular | - | - | -
MCLOR | 3-Mercaptolactate + NAD+ <-> H+ + 3-Mercaptopyruvate + NADH | cytoplasm | 1.1.1.27 | LDHAL6B or ((LDHB) and (LDHA)) or UEVLD or LDHC or LDHB or LDHAL6A or LDHA | -
L-sulfolactate transport (cytosol to extracellular) | (S)-3-Sulfonatolactate [cytoplasm] -> (S)-3-Sulfonatolactate [extracellular] | several | - | - | -